# Homologous recombination - Janthinobacterium sp. LM6
KEGG pathway jal03440
Organism: Janthinobacterium sp. LM6 (Prokaryotes > Bacteria > Betaproteobacteria > Janthinobacterium)
The steps and any description are KEGG's general ones. This genome's genes are matched to them by orthology.
Class: Genetic Information Processing > Replication and repair

Genes:
  BZG29_17605: single-stranded-DNA-specific exonuclease RecJ [K07462; EC 3.1.-.-]
  BZG29_00250: single-stranded DNA-binding protein [K03111]
  BZG29_19890: DNA repair protein RecO [K03584]
  BZG29_09030: recombination protein RecR [K06187]
  BZG29_26310: recombinase RecA [K03553]
  BZG29_05135: DNA polymerase I [K02335; EC 2.7.7.7]
  BZG29_05000: Holliday junction branch migration protein RuvA [K03550]
  BZG29_05005: Holliday junction branch migration DNA helicase RuvB [K03551; EC 5.6.2.4]
  BZG29_04995: crossover junction endodeoxyribonuclease RuvC [K01159; EC 3.1.21.10]
  BZG29_27305: ATP-dependent DNA helicase RecG [K03655; EC 5.6.2.4]
  BZG29_12520: exodeoxyribonuclease V subunit beta [K03582; EC 3.1.11.5]
  BZG29_12515: exodeoxyribonuclease V subunit gamma [K03583; EC 3.1.11.5]
  BZG29_12525: exodeoxyribonuclease V subunit alpha [K03581; EC 3.1.11.5]
  BZG29_24180: DNA polymerase III subunit alpha [K02337; EC 2.7.7.7]
  BZG29_00015: DNA polymerase III subunit beta [K02338; EC 2.7.7.7]
  BZG29_09020: DNA polymerase III subunit gamma/tau [K02343; EC 2.7.7.7]
  BZG29_26795: DNA polymerase III subunit delta [K02340; EC 2.7.7.7]
  BZG29_15830: DNA polymerase III subunit delta' [K02341; EC 2.7.7.7]
  BZG29_14220: DNA polymerase III subunit epsilon [K02342; EC 2.7.7.7]
  BZG29_17210: DNA polymerase III subunit epsilon [K02342; EC 2.7.7.7]
  BZG29_23585: DNA polymerase III subunit chi [K02339; EC 2.7.7.7]
  BZG29_00475: primosomal protein N' [K04066; EC 5.6.2.4]
  BZG29_21880: primosomal replication protein N [K02686]
